De Novo Triacylglycerol Biosynthesis TG(a-21:0/a-25:0/a-13:0) (SMP0038371, PW039275)

Organism: Homo sapiens
Category: Metabolic

Description
A triglyceride (TG, triacylglycerol, TAG, or triacylglyceride) is an ester derived from glycerol and three fatty acids. Triglycerides are the main constituents of body fat in humans and other animals, as well as vegetable fat. They are also present in the blood to enable the bidirectional transference of adipose fat and blood glucose from the liver, and are a major component of human skin oils. (Wikipedia) De novo biosynthesis of triglycerides is also known as the phosphatidic acid pathway, and it is mainly associated with the liver and adipose tissue. All membrane-localized enzymes are coloured dark green in the image. First, dihydroxyacetone phosphate (or glycerone phosphate) from glycolysis is used by the cytosolic enzyme glycerol-3-phosphate dehydrogenase [NAD(+)] to synthesize sn-glycerol 3-phosphate. Second, the mitochondrial outer membrane enzyme glycerol-3-phosphate acyltransferase esterifies an acyl-group to the sn-1 position of sn-glycerol 3-phosphate to form 1-acyl-sn-glycerol 3-phosphate (lysophosphatidic acid or LPA). The next three steps are localized to the endoplasmic reticulum membrane. The enzyme 1-acyl-sn-glycerol-3-phosphate acyltransferase converts LPA into phosphatidic acid (1,2-diacyl-sn-glycerol 3-phosphate) by esterifying an acyl-group to the sn-2 position of the glycerol backbone. Next, magnesium-dependent phosphatidate phosphatase catalyzes the conversion of phosphatidic acid into diacylglycerol. Last, the enzyme diacylglycerol O-acyltransferase synthesizes triacylglycerol from diacylglycerol and a fatty acyl-CoA.

Steps
1. NADH + Dihydroxyacetone phosphate + Hydrogen Ion => NAD + Glycerol 3-phosphate; enzyme: Glycerol-3-phosphate dehydrogenase [NAD(+)], cytoplasmic (GPD1)
2. Anteisoheneicosanoyl-CoA + Glycerol 3-phosphate => Coenzyme A + LPA(a-21:0/0:0); enzyme: Glycerol-3-phosphate acyltransferase 1, mitochondrial (GPAM)
3. Anteisopentacosanoyl-CoA + LPA(a-21:0/0:0) => Coenzyme A + PA(a-21:0/a-25:0); enzyme: 1-acyl-sn-glycerol-3-phosphate acyltransferase alpha (AGPAT1)
4. Water + PA(a-21:0/a-25:0) => DG(a-21:0/a-25:0/0:0) + Phosphate; enzyme: Phosphatidate phosphatase LPIN1 (LPIN1)
5. Anteisotridecanoyl-CoA + DG(a-21:0/a-25:0/0:0) => Coenzyme A + TG(a-21:0/a-25:0/a-13:0); enzyme: Diacylglycerol O-acyltransferase 1 (DGAT1)

Linked pathways
Glycolysis via Dihydroxyacetone phosphate

Proteins
Glycerol-3-phosphate acyltransferase 1, mitochondrial (GPAM, Q9HCL2); Glycerol-3-phosphate dehydrogenase [NAD(+)], cytoplasmic (GPD1, P21695); 1-acyl-sn-glycerol-3-phosphate acyltransferase alpha (AGPAT1, Q99943); Diacylglycerol O-acyltransferase 1 (DGAT1, O75907); Phosphatidate phosphatase LPIN1 (LPIN1, Q14693)

Metabolites
Anteisoheneicosanoyl-CoA; Anteisopentacosanoyl-CoA; Anteisotridecanoyl-CoA; Coenzyme A; DG(a-21:0/a-25:0/0:0); Dihydroxyacetone phosphate; Glycerol 3-phosphate; Hydrogen Ion; LPA(a-21:0/0:0); NAD; NADH; PA(a-21:0/a-25:0); Phosphate; TG(a-21:0/a-25:0/a-13:0); Water

References
PMID 18238778, PMID 21873652, PMID 16214399, PMID 8944226, PMID 24549054, PMID 7772607, PMID 14702039, PMID 17974005